# Cardiolipin Biosynthesis CL(18:1(9Z)/18:0/22:6(4Z,7Z,10Z,13Z,16Z,19Z)/22:5(4Z,7Z,10Z,13Z,16Z)) (SMP0214571)

Organism: Homo sapiens
Category: Metabolic

## Summary
Cardiolipin (CL) is an important component of the inner mitochondrial membrane where it constitutes about 20% of the total lipid composition. It is essential for the optimal function of numerous enzymes that are involved in mitochondrial energy metabolism (Wikipedia). Cardiolipin biosynthesis occurs mainly in the mitochondria, but there also exists an alternative synthesis route for CDP-diacylglycerol that takes place in the endoplasmic reticulum. This second route may supplement this pathway. All membrane-localized enzymes are coloured dark green in the image. First, dihydroxyacetone phosphate (or glycerone phosphate) from glycolysis is used by the cytosolic enzyme glycerol-3-phosphate dehydrogenase [NAD(+)] to synthesize sn-glycerol 3-phosphate. Second, the mitochondrial outer membrane enzyme glycerol-3-phosphate acyltransferase esterifies an acyl-group to the sn-1 position of sn-glycerol 3-phosphate to form 1-acyl-sn-glycerol 3-phosphate (lysophosphatidic acid or LPA). Third, the enzyme 1-acyl-sn-glycerol-3-phosphate acyltransferase converts LPA into phosphatidic acid (PA or 1,2-diacyl-sn-glycerol 3-phosphate) by esterifying an acyl-group to the sn-2 position of the glycerol backbone. PA is then transferred to the inner mitochondrial membrane to continue cardiolipin synthesis. Fourth, magnesium-dependent phosphatidate cytidylyltransferase catalyzes the conversion of PA into CDP-diacylglycerol. Fifth, CDP-diacylglycerol--glycerol-3-phosphate 3-phosphatidyltransferase synthesizes phosphatidylglycerophosphate (PGP). Sixth, phosphatidylglycerophosphatase and protein-tyrosine phosphatase dephosphorylates PGP to form phosphatidylglycerol (PG). Last, cardiolipin synthase catalyzes the synthesis of cardiolipin by transferring a phosphatidyl group from a second CDP-diacylglycerol to PG. It requires a divalent metal cation cofactor.

## Reactions among these elements
1. Dihydroxyacetone phosphate + NADH => Glycerol 3-phosphate + NAD; enzyme: Glycerol-3-phosphate dehydrogenase [NAD(+)], cytoplasmic (GPD1)
2. Oleoyl-CoA + Glycerol 3-phosphate => Coenzyme A + LysoPA(18:1(9Z)/0:0); enzyme: Glycerol-3-phosphate acyltransferase (GPAM), glycerol-3-phosphate acyltransferase
3. LysoPA(18:1(9Z)/0:0) + Stearoyl-CoA => PA(18:1(9Z)/18:0) + Coenzyme A; enzyme: 1-Acyl-sn-glycerol-3-phosphate acyltransferase epsilon (AGPAT5)
4. Cytidine triphosphate + PA(18:1(9Z)/18:0) => Pyrophosphate + CDP-DG(18:1(9Z)/18:0); enzyme: Phosphatidate cytidylyltransferase 2 (CDS2)
5. CDP-DG(18:1(9Z)/18:0) + Glycerol 3-phosphate => PGP(18:1(9Z)/18:0) + Cytidine monophosphate; enzyme: CDP-diacylglycerol--glycerol-3-phosphate 3-phosphatidyltransferase, mitochondrial (PGS1)

## Proteins
Glycerol-3-phosphate dehydrogenase [NAD(+)], cytoplasmic (GPD1, P21695); 1-Acyl-sn-glycerol-3-phosphate acyltransferase epsilon (AGPAT5, Q9NUQ2); Phosphatidate cytidylyltransferase 2 (CDS2, O95674); CDP-diacylglycerol--glycerol-3-phosphate 3-phosphatidyltransferase, mitochondrial (PGS1, Q32NB8); Phosphatidylglycerophosphatase and protein-tyrosine phosphatase 1 (PTPMT1, Q8WUK0); Cardiolipin synthase (CRLS1, Q9UJA2); Glycerol-3-phosphate acyltransferase

## Genes in the diagram
GPAM

## Metabolites
CDP-DG(18:1(9Z)/18:0); CDP-DG(22:6(4Z,7Z,10Z,13Z,16Z,19Z)/22:5(4Z,7Z,10Z,13Z,16Z)); Coenzyme A; Cytidine monophosphate; Cytidine triphosphate; Dihydroxyacetone phosphate; Glycerol 3-phosphate; Hydrogen Ion; LysoPA(18:1(9Z)/0:0); NAD; NADH; Oleoyl-CoA; PA(18:1(9Z)/18:0); PG(16:0/16:0); PGP(18:1(9Z)/18:0); Phosphate; Pyrophosphate; Stearoyl-CoA; Water

## References
PMID 16678169, PMID 21173190, PMID 22409430, PMID 18238778, PMID 16460752, PMID 24549054, PMID 7772607, PMID 14702039, PMID 17974005